Transport in Listeria monocytogenes serotype 1/2a str. 08-7669
Subsystem of 1196186.3 (emmamglass/PATHGENN), a genome-scale metabolic model of Listeria monocytogenes serotype 1/2a str. 08-7669. It holds 42 reactions.
The model file names no subsystems; reactions are grouped by the subsystem or pathway that their identifiers have in BiGG, VMH, KEGG or MetaCyc, so a group may be only a fragment of its pathway.

reaction | equation | compartment | EC | gene rule | PMID
Nonpolar-Amino-Acid-Transporting Atpase | L-Valine [extracellular] + H2O [extracellular] + ATP [cytosol] → ADP [cytosol] + Phosphate [cytosol] + H+ [cytosol] + L-Valine [cytosol] | several | 3.6.3.22 | - | -
Cotransport of L-methionine and H+ | 2 L-Methionine [extracellular] + 2 H+ [extracellular] ⇌ 2 L-Methionine [cytosol] + 2 H+ [cytosol] | several | - | - | -
Monosaccharide-Transporting Atpase | Thyminose [extracellular] + H2O [extracellular] + ATP [cytosol] → ADP [cytosol] + Phosphate [cytosol] + H+ [cytosol] + Thyminose [cytosol] | several | 3.6.3.17 | - | -
Light_rxn_1 | 2 NADPH [cytosol] + O2 [cytosol] + 14 H+ [cytosol] → 2 H2O [extracellular] + 2 NADP [cytosol] + 12 H+ [extracellular] | several | - | - | -
Trithionate Reductase | Trithionate [extracellular] + Menaquinol 8 [extracellular] ⇌ Menaquinone 8 [cytosol] + Sulfite [cytosol] + H2S2O3 [cytosol] | several | - | - | -
sulfate transport exchange via proton symport | Sulfite [extracellular] + H+ [extracellular] ⇌ H+ [cytosol] + Sulfite [cytosol] | several | - | - | -
Tetrathionate Reductase | Tetrathionate [extracellular] + methymenaquinol 7 [extracellular] ⇌ 2 H2S2O3 [cytosol] + methylmenaquinone 7 [cytosol] | several | - | - | -
Sulfite Reductase (methylmenaquinone) | 3 methymenaquinol 7 [extracellular] + Sulfite [extracellular] ⇌ 3 methylmenaquinone 7 [cytosol] + 3 H2O [cytosol] + H2S [cytosol] | several | - | - | -
Rxnbwi-115367.Ce | Co2+ [extracellular] + H2O [extracellular] + ATP [cytosol] ⇌ ADP [cytosol] + Phosphate [cytosol] + H+ [cytosol] + Co2+ [cytosol] | several | - | - | -
Mg2+-Importing Atpase | H2O [extracellular] + ATP [cytosol] + Mg [extracellular] → ADP [cytosol] + Phosphate [cytosol] + H+ [cytosol] + Mg [cytosol] | several | 3.6.3.2, 7.2.2.m | - | -
Biotin ABC transporter | BIOT [extracellular] + H2O [extracellular] + ATP [cytosol] → ADP [cytosol] + Phosphate [cytosol] + H+ [cytosol] + BIOT [cytosol] | several | - | - | -
Pantothenate transport via diffusion (extracellular to periplasm) | PAN [extracellular] ⇌ PAN [cytosol] | several | - | - | -
Nicotinamide Transport | Nicotinamide [extracellular] ⇌ Nicotinamide [cytosol] | several | - | - | -
Pyridoxine active transporter | H2O [cytosol] + ATP [cytosol] + Pyridoxol [extracellular] → ADP [cytosol] + Phosphate [cytosol] + H+ [cytosol] + Pyridoxol [cytosol] | several | - | - | -
Cotransport of L-histidine and H+ | 2 L-Histidine [extracellular] + 2 H+ [extracellular] ⇌ 2 H+ [cytosol] + 2 L-Histidine [cytosol] | several | - | - | -
Thiamine Transport Via Abc System | Thiamin [extracellular] + H2O [extracellular] + ATP [cytosol] → ADP [cytosol] + Phosphate [cytosol] + H+ [cytosol] + Thiamin [cytosol] | several | 7.6.2.p | - | -
Cotransport of L-leucine and H+ | 2 L-Leucine [extracellular] + 2 H+ [extracellular] ⇌ 2 H+ [cytosol] + 2 L-Leucine [cytosol] | several | - | - | -
Light_rxn_2 | 3 ADP [cytosol] + 3 Phosphate [extracellular] + 14 H+ [extracellular] ⇌ 3 H2O [cytosol] + 3 ATP [cytosol] + 11 H+ [cytosol] | several | - | - | -
Cotransport of L-phenylalanine and H+ | 2 L-Phenylalanine [extracellular] + 2 H+ [extracellular] ⇌ 2 L-Phenylalanine [cytosol] + 2 H+ [cytosol] | several | - | - | -
nitrite Reductase (Menaquinole-8, periplasm) | H+ [extracellular] + Nitrite [extracellular] + 3 Menaquinol 8 [extracellular] → 2 H2O [cytosol] + NH3 [cytosol] + 3 Menaquinone 8 [cytosol] | several | - | - | -
Folate Transport (Plasma Membrane) | Folate [extracellular] ⇌ Folate [cytosol] | several | - | - | -
Nonpolar-Amino-Acid-Transporting Atpase | L-Tryptophan [extracellular] + H2O [extracellular] + ATP [cytosol] → ADP [cytosol] + Phosphate [cytosol] + L-Tryptophan [cytosol] + H+ [cytosol] | several | 3.6.3.22 | - | -
Chloride/Proton Antiport | 2 Cl- [extracellular] + H+ [extracellular] ⇌ H+ [cytosol] + 2 Cl- [cytosol] | several | - | - | -
sulfate transport via sodium symport | Sulfate [extracellular] + 2 Na+ [extracellular] ⇌ Sulfate [cytosol] + 2 Na+ [cytosol] | several | - | - | -
ATP phosphohydrolase (polar-amino-acid-importing) | H2O [extracellular] + ATP [cytosol] + L-Tyrosine [extracellular] → ADP [cytosol] + Phosphate [cytosol] + H+ [cytosol] + L-Tyrosine [cytosol] | several | 3.6.3.21 | - | -
deoxyadenosine transport via diffusion (extracellular to periplasm) | Deoxyadenosine [extracellular] ⇌ Deoxyadenosine [cytosol] | several | - | - | -
deoxyuridine transport via diffusion (extracellular to periplasm) | Deoxyuridine [extracellular] ⇌ Deoxyuridine [cytosol] | several | - | - | -
Riboflavin permease | Riboflavin [extracellular] ⇌ Riboflavin [cytosol] | several | - | - | -
- | L-Glutamate [extracellular] + L-Proline [extracellular] ⇌ L-Glutamate [cytosol] + L-Proline [cytosol] | several | - | - | -
calcium efflux  via ABC system | H2O [extracellular] + ATP [cytosol] + Ca2+ [extracellular] ⇌ ADP [cytosol] + Phosphate [cytosol] + Ca2+ [cytosol] + H+ [cytosol] | several | 3.6.3.-, 3.6.3.8, 7.2.2.h | - | -
Abc-Type Manganese Permease Complex | Mn2+ [extracellular] + H2O [extracellular] + ATP [cytosol] ⇌ Mn2+ [cytosol] + ADP [cytosol] + Phosphate [cytosol] + H+ [cytosol] | several | 3.6.3.35, 3.A.1.15.-, 7.2.2.c | - | -
D-Glucose Transport Via Pep:Pyr Pts | D-Glucose [extracellular] + Phosphoenolpyruvate [cytosol] → Pyruvate [cytosol] + D-glucose-6-phosphate [cytosol] | several | - | - | -
sodium independent glutamine/arginine exchange | L-Arginine [extracellular] + L-Glutamine [extracellular] ⇌ L-Arginine [cytosol] + L-Glutamine [cytosol] | several | - | - | -
Cotransport of L-glycine and H+ | 2 Glycine [extracellular] + 2 H+ [extracellular] ⇌ 2 Glycine [cytosol] + 2 H+ [cytosol] | several | - | - | -
Cotransport of L-serine and H+ | 2 L-Serine [extracellular] + 2 H+ [extracellular] ⇌ 2 L-Serine [cytosol] + 2 H+ [cytosol] | several | - | - | -
Aspartate:Na+ symporter | L-Aspartate [extracellular] + Na+ [extracellular] ⇌ L-Aspartate [cytosol] + Na+ [cytosol] | several | - | - | -
Trans-Rxnbwi-115637.Ce.Maizeexp.Ile_Ile | H+ [extracellular] + L-Isoleucine [extracellular] ⇌ H+ [cytosol] + L-Isoleucine [cytosol] | several | - | - | -
Cotransport of L-alanine and H+ | 2 L-Alanine [extracellular] + 2 H+ [extracellular] ⇌ 2 L-Alanine [cytosol] + 2 H+ [cytosol] | several | - | - | -
Trans-Rxnbwi-115637.Ce.Maizeexp.Thr_Thr | H+ [extracellular] + L-Threonine [extracellular] ⇌ H+ [cytosol] + L-Threonine [cytosol] | several | - | - | -
L-lysine transport via diffusion (extracellular to periplasm) | L-Lysine [extracellular] ⇌ L-Lysine [cytosol] | several | - | - | -
Cotransport of L-cysteine and H+ | 2 H+ [extracellular] + 2 L-Cysteine [extracellular] ⇌ 2 H+ [cytosol] + 2 L-Cysteine [cytosol] | several | - | - | -
Trans-Rxnbwi-115637.Ce.Maizeexp.Asn_Asn | H+ [extracellular] + L-Asparagine [extracellular] ⇌ H+ [cytosol] + L-Asparagine [cytosol] | several | - | - | -